A KEGG organism pathway
Organism: Buchnera aphidicola TLW03 (Acyrthosiphon pisum) (Prokaryotes > Bacteria > Enterobacteria > Buchnera)
Projected from a reference pathway through KEGG orthologs, so not all of it need apply to this organism.

[Genes]
  CWQ_01330: DNA polymerase III epsilon chain [K02342; EC 2.7.7.7]
  CWQ_01290: DNA polymerase III alpha chain [K02337; EC 2.7.7.7]
  CWQ_02580: DNA polymerase III subunits gamma and tau [K02343; EC 2.7.7.7]
  CWQ_01895: DNA polymerase III delta' subunit [K02341; EC 2.7.7.7]
  CWQ_00060: DNA polymerase III beta chain [K02338; EC 2.7.7.7]
  CWQ_02905: replicative DNA helicase [K02314; EC 5.6.2.3]
  CWQ_00280: DNA primase [K02316; EC 2.7.7.101]
  CWQ_02900: single-strand binding protein [K03111]
  CWQ_01320: ribonuclease H [K03469; EC 3.1.26.4]
  CWQ_01325: ribonuclease H [K03469; EC 3.1.26.4]
  CWQ_00345: DNA ligase (NAD+) [K01972; EC 6.5.1.2]

The pathway described above: DNA replication - Buchnera aphidicola TLW03 (Acyrthosiphon pisum)
KEGG pathway bup03030
Class: Genetic Information Processing > Replication and repair
